One subsystem of AGORA2 Eubacterium yurii ATCC 43714, a genome-scale metabolic model of Eubacterium yurii ATCC 43714, version 2.01: 3 reactions and 3 genes.

reaction | equation | compartment | EC | gene rule | PMID
Histidase | L-histidine → Ammonium + Urocanate | cytosol | 4.3.1.3 | B5X63_RS04070 | -
Urocanase | H2O + Urocanate → 4-Imidazolone-5-propanoate | cytosol | 4.2.1.49 | B5X63_RS04055 | -
Imidazolonepropionase | 4-Imidazolone-5-propanoate + H2O → N-Formimidoyl-L-glutamate + H+ | cytosol | 3.5.2.7 | B5X63_RS04050 | -

Subsystem: Histidine metabolism